pyrimidine deoxyribonucleotides biosynthesis from CTP in Citrobacter portucalensis
Subsystem of Citrobacter_portucalensis_Metacyc (JunGeng/Microbiota-D3), a genome-scale metabolic model of Citrobacter portucalensis. It holds 5 reactions and 5 genes.

reaction | equation | compartment | EC | gene rule | PMID
CDP reductase | CDP + Red-Thioredoxin -> dCDP + Ox-Thioredoxin + H2O | system | 1.17.4.1 | nrdB [WP_003834668.1] | -
dCDP kinase | ATP + dCDP -> ADP + dCTP | system | 2.7.4.6 | adk [WP_003021773.1] or ndk [WP_003037710.1] | -
dTMP synthase;thymidylate synthase;5,10-methylenetetrahydrofolate:dUMP C-methyltransferase | dUMP + (-)CH2H4folate -> DIHYDROFOLATE-GLU-N + dTMP | system | 2.1.1.45 | thyA [WP_003033990.1] | -
thymidylate kinase;dTMP kinase | ATP + dTMP -> ADP + dTDP | system | 2.7.4.12, 2.7.4.13, 2.7.4.9 | tmk [WP_048214457.1] | -
dTDP kinase | ATP + dTDP -> ADP + dTTP | system | 2.7.4.6 | adk [WP_003021773.1] or ndk [WP_003037710.1] | -

Genes: tmk, adk, ndk, nrdB, thyA